A KEGG organism pathway
Organism: Helicobacter pylori India7 (Prokaryotes > Bacteria > Campylobacterota > Helicobacter)
The steps and any description are KEGG's general ones. This genome's genes are matched to them by orthology.

Reactions:
* L-Methionine => S-Adenosyl-L-methionine. Orthophosphate + Diphosphate + S-Adenosyl-L-methionine <=> ATP + L-Methionine + H2O (R00177, EC 2.5.1.6). Catalysed by S-adenosylmethionine synthetase: HPIN_05980.
* 3-Dehydroshikimate => 3,5-Dehydroshikimate. 3-Dehydroshikimate + NADP+ <=> 3,5-Dehydroshikimate + NADPH + H+ (R12885, EC 1.1.1.25). Catalysed by shikimate dehydrogenase: aroE (HPIN_06600).

Name of this pathway: Biosynthesis of various plant secondary metabolites - Helicobacter pylori India7
KEGG pathway hpn00999
Class: Metabolism > Biosynthesis of other secondary metabolites
